A KEGG organism pathway
Organism: Borreliella garinii BgVir (Prokaryotes > Bacteria > Spirochaetota > Borreliella)
The steps and any description are KEGG's general ones. This genome's genes are matched to them by orthology.

## Interactions and regulation (reference wiring, genes placed by orthology)
* ptsI activates ptsH-1/ptsH-2 by phosphorylation.
* ptsH-1/ptsH-2 activates crr, the complex of ptsG group (ptsG, malX, KK9_2031 [malX], KK9_2032 [malX]) + crr and the complex of KK9_2004 [celB] + KK9_2006 [celA] + KK9_2005 [celC] by phosphorylation.
* crr is linked to D-Glucose 6-phosphate (relation type not given).
* The complex of ptsG group + crr is linked to Maltose 6'-phosphate/D-Glucose 6-phosphate (relation type not given).
* crr is linked to Arbutin 6-phosphate/Salicin 6-phosphate/6-Phospho-beta-D-glucosyl-(1,4)-D-glucose (relation type not given).
* crr is linked to N-Acetylmuramic acid 6-phosphate (relation type not given).
* crr is linked to alpha,alpha'-Trehalose 6-phosphate (relation type not given).
* The complex of KK9_2004 [celB] + KK9_2006 [celA] + KK9_2005 [celC] is linked to N,N'-Diacetylchitobiose 6'-phosphate/6-Phospho-beta-D-glucosyl-(1,4)-D-glucose (relation type not given).
* ptsH-1/ptsH-2 activates fruA-1/fruA-2 by phosphorylation.
* D-Glucose is linked to crr (relation type not given).
* fruK is linked to beta-D-Fructose 1,6-bisphosphate (relation type not given).
* Maltose/D-Glucose is linked to the complex of ptsG group + crr (relation type not given).
* Arbutin/Salicin/Cellobiose is linked to crr (relation type not given).
* alpha,alpha-Trehalose is linked to crr (relation type not given).
* N-Acetylmuramate is linked to crr (relation type not given).
* Cellobiose/Chitobiose is linked to the complex of KK9_2004 [celB] + KK9_2006 [celA] + KK9_2005 [celC] (relation type not given).

## Genes
* ptsI (KK9_0579): PtsI [K08483; EC 2.7.3.9]
* ptsH-1 (KK9_0464): PtsH-1 [K02784]
* ptsH-2 (KK9_0578): PtsH-2 [K02784]
* crr (KK9_0580): Crr [K02777; EC 2.7.1.-]
* KK9_2031: PTS system, maltose and glucose-specific IIABC [K02791; EC 2.7.1.199, 2.7.1.208]
* ptsG (KK9_0678): PtsG [K02791; EC 2.7.1.199, 2.7.1.208]
* malX (KK9_0115): MalX [K02791; EC 2.7.1.199, 2.7.1.208]
* KK9_2032: PTS system, maltose and glucose-specific IIABC [K02791; EC 2.7.1.199, 2.7.1.208]
* KK9_2005: PTS system, cellobiose-specific IIA [K02759; EC 2.7.1.196, 2.7.1.205]
* KK9_2006: PTS system, cellobiose-specific IIB component [K02760; EC 2.7.1.196, 2.7.1.205]
* KK9_2004: PTS system, cellobiose-specific IIC component [K02761]
* fruA-1 (KK9_0417): FruA-1 [K02770; EC 2.7.1.202]
* fruA-2 (KK9_0661): FruA-2 [K02770; EC 2.7.1.202]
* fruK (KK9_0662): FruK [K00882; EC 2.7.1.56]

The pathway described above: Phosphotransferase system (PTS) - Borreliella garinii BgVir
KEGG pathway bgb02060
Class: Environmental Information Processing > Membrane transport

The phosphoenolpyruvate (PEP)-dependent phosphotransferase system (PTS) is a major mechanism used by bacteria for uptake of carbohydrates, particularly hexoses, hexitols, and disaccharides, where the source of energy is from PEP. The PTS consists of two general components, enzyme I (EI) and histidine phosphocarrier protein (HPr), and of membrane-bound sugar specific permeases (enzymes II). Each enzyme II (EII) complex consists of one or two hydrophobic integral membrane domains (domains C and D) and two hydrophilic domains (domains A and B). EII complexes may exist as distinct proteins or as a single multidomain protein. The PTS catalyzes the uptake of carbohydrates and their conversion into their respective phosphoesters during transport. There are four successive phosphoryl transfers in the PTS. Initial autophosphorylation of EI, using PEP as a substrate, is followed by transfer of the phosphoryl group from EI to HPr. EIIA catalyzes the self-phosphoryl transfer from HPr after which the phosphoryl group is transferred to histidine or cysteine residues of EIIB. The sugar is transported through the membrane-bound EIIC and is phosphorylated by the appropriate sugar-specific EIIB.
